"Branch-chain amino acids metabolism, Valine, leucine and isoleucine metabolism" in an organism or community that the file does not name
Subsystem of iPfu, Genome-scale metabolic model of Pyrococcus furiosus Strain DSM 3638 (zhanglab/GEM-iPfu), a genome-scale metabolic model of an organism or community that the file does not name. It holds 24 reactions and 18 genes.

reaction | equation | compartment | EC | gene rule | PMID
L-Leucine:2-oxoglutarate aminotransferase (BcAT) | 2-Oxoglutarate (Akg) + L-Leucine (Leu-L) ⇌ L-Glutamic acid (Glu-L) + 4-Methyl-2-oxopentanoate | cytosol | 2.6.1.- | PF0121 | 24687296
L-Valine:2-oxoglutarate aminotransferase (BcAT) | 2-Oxoglutarate (Akg) + L-Valine (Val-L) ⇌ L-Glutamic acid (Glu-L) + 2-Oxoisovalerate (OxoIV) | cytosol | - | PF0121 | 24687296
L-Isoleucine:2-oxoglutarate aminotransferase (BcAT) | 2-Oxoglutarate (Akg) + L-Isoleucine (Ile-L) ⇌ L-Glutamic acid (Glu-L) + (S)-3-Methyl-2-oxopentanoate (OxoIC) | cytosol | 2.6.1.- | PF0121 | 24687296
L-Methionine:2-oxoglutarate aminotransferase (BcAT) | 2-Oxoglutarate (Akg) + L-Methionine (Met-L) ⇌ L-Glutamic acid (Glu-L) + 4-Methylthio-2-oxobutanoic acid | cytosol | 2.6.1.- | PF0121 | 24687296
L-Isoleucine:tRNA(Ile) ligase (AMP-forming) | ATP + L-Isoleucine (Ile-L) + tRNA(Ile) ⇌ Diphosphate + AMP + L-Isoleucyl-tRNA(Ile) | cytosol | 6.1.1.5 | PF1096 | -
L-Leucine:tRNA(Leu) ligase (AMP-forming) | ATP + L-Leucine (Leu-L) + tRNA(Leu) ⇌ Diphosphate + AMP + L-Leucyl-tRNA(Leu) | cytosol | 6.1.1.4 | PF0890 | -
L-Valine:tRNAVal ligase (AMP-forming) | ATP + L-Valine (Val-L) + tRNA(Val) ⇌ Diphosphate + AMP + L-Valyl-tRNA(Val) | cytosol | 6.1.1.9 | PF0290 | -
(R)-2-Methylmalate hydro-lyase (2-methylmaleate-forming) | D-Citramalate ⇌ H2O + Citraconic acid | cytosol | 4.2.1.35 | (PF1680 and PF1679) or (PF0939 and PF0938) | 17767731, 17449626
2-Isopropylmalate hydrolyase (LeuC) | 3-Carboxy-3-hydroxy-4-methylpentanoate ⇌ H2O + 2-Isopropylmaleate | cytosol | 4.2.1.33 | (PF1680 and PF1679) or (PF0939 and PF0938) | 17767731, 17449626
3-Isopropylmalate hydrolyase (LeuD) | (2R,3S)-3-Isopropylmalate ⇌ H2O + 2-Isopropylmaleate | cytosol | 4.2.1.33 | (PF1680 and PF1679) or (PF0939 and PF0938) | 17767731, 17449626
(2R,3S)-3-isopropylmalate:NAD+ oxidoreductase | NAD + (2R,3S)-3-Isopropylmalate ⇌ NADH + Proton (H+) + (2S)-2-Isopropyl-3-oxosuccinate | cytosol | 1.1.1.85 | PF0940 | 15845397
(R)-2,3-Dihydroxy-3-methylbutanoate:NADP+ oxidoreductase (isomerizing) | NADP + (R)-2,3-Dihydroxy-3-methylbutanoate ⇌ NADPH + Proton (H+) + 3-Hydroxy-3-methyl-2-oxobutanoic acid | cytosol | 1.1.1.86 | PF0936 | -
(R)-2,3-Dihydroxy-3-methylpentanoate:NADP+ oxidoreductase (isomerizing) | NADP + (R)-2,3-Dihydroxy-3-methylpentanoate ⇌ NADPH + Proton (H+) + (R)-3-Hydroxy-3-methyl-2-oxopentanoate | cytosol | 1.1.1.86 | PF0936 | -
(S)-2-Aceto-2-hydroxybutanoate:NADP+ oxidoreductase (isomerizing) | (S)-2-Aceto-2-hydroxybutanoate ⇌ (R)-3-Hydroxy-3-methyl-2-oxopentanoate | cytosol | 1.1.1.86, 5.4.99.3 | PF0936 | -
(S)-2-Acetolactate methylmutase | (S)-2-Acetolactate ⇌ 3-Hydroxy-3-methyl-2-oxobutanoic acid | cytosol | 1.1.1.86, 5.4.99.3 | PF0936 | -
(R)-2,3-Dihydroxy-3-methylbutanoate hydro-lyase | (R)-2,3-Dihydroxy-3-methylbutanoate → H2O + 2-Oxoisovalerate (OxoIV) | cytosol | 4.2.1.9 | PF0942 | -
(R)-2,3-Dihydroxy-3-methylpentanoate hydro-lyase | (R)-2,3-Dihydroxy-3-methylpentanoate → H2O + (S)-3-Methyl-2-oxopentanoate (OxoIC) | cytosol | 4.2.1.9 | PF0942 | -
pyruvate:2-oxobutanoate acetaldehydetransferase (decarboxylating) | Pyruvate (Pyr) + 2-Oxobutanoate → CO2 + (S)-2-Aceto-2-hydroxybutanoate | cytosol | 2.2.1.6 | PF0935 | -
ADP-dependent isobutyrate CoA synthetase (ACS1-A, ACS5-A) | ADP + Phosphate + Isobutyryl-CoA (ibcoa) → ATP + Coenzyme A (CoA) + 2-Methylpropanoate | cytosol | 6.2.1.13 | PF1837 and (PF1838 or PF1540) | 24669200
GDP-dependent isobutyrate CoA synthetase (ACS1-G, ACS5-G) | Phosphate + GDP + Isobutyryl-CoA (ibcoa) → Coenzyme A (CoA) + GTP + 2-Methylpropanoate | cytosol | 6.2.1.13 | PF1787 and (PF1838 or PF1540) | 24669200
ADP-dependent Isovalerate:CoA synthetase (ACS2-A, ACS5-A) | ADP + Phosphate + Isovaleryl-CoA (IvCoA) → ATP + Coenzyme A (CoA) + Isovalerate | cytosol | 6.2.1.13 | PF1837 and (PF1838 or PF0532) | 24669200
GDP-dependent Isovalerate:CoA synthetase (ACS2-G, ACS3-G, ACS5-G) | Phosphate + GDP + Isovaleryl-CoA (IvCoA) → Coenzyme A (CoA) + GTP + Isovalerate | cytosol | 6.2.1.13 | PF1787 and (PF1838 or PF0233 or PF0532) | 24669200
ADP-dependent 2-Methylbutyrate:CoA synthetase (ACS2-A, ACS5-A) | ADP + Phosphate + (S)-2-Methylbutanoyl-CoA (mbcoa) → ATP + Coenzyme A (CoA) + 2-Methylbutyrate | cytosol | 6.2.1.13 | PF1837 and (PF1838 or PF0532) | 24669200
GDP-dependent 2-Methylbutyrate:CoA synthetase (ACS2-G, ACS5-G) | Phosphate + GDP + (S)-2-Methylbutanoyl-CoA (mbcoa) → Coenzyme A (CoA) + GTP + 2-Methylbutyrate | cytosol | 6.2.1.13 | PF1787 and (PF1838 or PF0532) | 24669200

Genes: PF0121, PF1096, PF0890, PF0290, PF1680, PF1679, PF0939, PF0938, PF0940, PF0936, PF0942, PF0935, PF1837, PF1838, PF1540, PF1787, PF0532, PF0233